Tryptophan metabolism in Vibrio ezurae
Subsystem of 252583.6 (emmamglass/ProbioticsAndWomensHealth), a genome-scale metabolic model of Vibrio ezurae. It holds 12 reactions and 13 genes.
The model file names no subsystems; reactions are grouped by the subsystem or pathway that their identifiers have in BiGG, VMH, KEGG or MetaCyc, so a group may be only a fragment of its pathway.
Identifiers like bcq:BCQ_2472 are KEGG genes, often of other species, which seem to stand in for this genome's matching genes.

- Indole-3-acetamide + H2O -> Indoleacetate + NH3 in the cytosol. Indole Acetamide Hydrolase (EC 3.5.1.4), encoded by bcq:BCQ_2472 or lagg:B0E33_10030 or mhd:Marky_0240.
- Indoleacetaldehyde + H2O + NAD <-> NADH + 2 H+ + Indoleacetate in the cytosol. Indole-3-acetaldehyde:NAD+ oxidoreductase (EC 1.2.1.3), encoded by bxe:Bxe_A0172.
- 3-Indoleacetonitrile + 2 H2O <-> NH3 + Indoleacetate in the cytosol. 3-Indoleacetonitrile aminohydrolase (EC 3.5.5.1), encoded by pat:Patl_0189.
- L-Tryptophan + H2O <-> indol + NH3 + Pyruvate in the cytosol. L-Tryptophan Indole-Lyase (Deaminating; Pyruvate-Forming) (EC 4.1.99.1), encoded by ppr:PBPRA2532.
- o-Aminomuconate + H2O -> 4-Oxalocrotonate + NH3 in the cytosol. 2-Aminomuconate Aminohydrolase (EC 3.5.99.5), encoded by xba:C7S18_00565 or bxe:Bxe_A1831 or sufl:FIL70_14010.
- 2 3-Hydroxyanthranilate + 4 O2 -> 2 O2- + Cinnavalininate + 2 H2O2 + 2 H+ in the cytosol. Hydorogen-peroxide:hydrogen-peroxide oxidoreductase (EC 1.11.1.21, 1.11.1.6), encoded by vbr:A6E01_13430.
- NAD + CoA + 2-Oxoadipate <-> NADH + CO2 + Glutaryl-CoA in the cytosol. 2-Oxoadipate Dehydrogenase Complex (EC 1.2.4.2, 1.8.1.4, 2.3.1.61), encoded by vbr:A6E01_09210.
- N-Formylkynurenine + H2O <-> L-Kynurenine + Formate + H+ in the cytosol. Arylformamidase (EC 3.5.1.9), encoded by csb:CLSA_c32120.
- 5-Hydroxy-N-formylkynurenine + H2O <-> 5-Hydroxykynurenine + Formate + H+ in the cytosol. Aryl-formylamine amidohydrolase (EC 3.5.1.9), encoded by csb:CLSA_c32120.
- Formylanthranilate + H2O <-> Formate + H+ + Anthranilate in the cytosol. N-Formylanthranilate amidohydrolase (EC 3.5.1.9), encoded by csb:CLSA_c32120.
- 5-Hydroxyindoleacetaldehyde + H2O + NAD <-> 5-Hydroxyindoleacetate + NADH + 2 H+ in the cytosol. 5-Hydroxyindoleacetaldehyde:NAD+ oxidoreductase (EC 1.2.1.3), encoded by bxe:Bxe_A0172.
- Serotonin + Acetyl-CoA -> N-Acetylserotonin + CoA + H+ in the cytosol. Acetyl-CoA:aralkylamine N-acetyltransferase (EC 2.3.1.87), encoded by mpl:Mpal_2108.